TRANSPORT, EXTRACELLULAR in an organism or community that the file does not name (part 5 of 6)
Subsystem of AUG15_reduced_model_CF_ZeLa_P2_Bio148 (LewisLabUCSD/iCHO3K), a genome-scale metabolic model of an organism or community that the file does not name. It holds 873 reactions and 202 genes.

586. Y+LAT2 Utilized transport (r1871)
   l-methionine [cytosol] + sodium [extracellular space] + l-threonine [extracellular space] => l-threonine [cytosol] + sodium [cytosol] + l-methionine [extracellular space]
   Genes: Slc7a6 and Slc3a2

587. Y+LAT2 Utilized transport (r1744)
   l-threonine [cytosol] + sodium [extracellular space] + l-methionine [extracellular space] => l-methionine [cytosol] + sodium [cytosol] + l-threonine [extracellular space]
   Genes: Slc7a6 and Slc3a2

588. Amino Acid-Polyamine-Organocation (APC) TCDB:2.A.3.8.15 (r2028)
   ornithine [extracellular space] + l-methionine [cytosol] => ornithine [cytosol] + l-methionine [extracellular space]
   Genes: (Slc7a6 or Slc7a9) and Slc3a2

589. Y+LAT2 Utilized transport (r1934)
   ornithine [cytosol] + sodium [extracellular space] + l-methionine [extracellular space] => ornithine [extracellular space] + l-methionine [cytosol] + sodium [cytosol]
   Genes: Slc7a6 and Slc3a2

590. Amino Acid-Polyamine-Organocation (APC) TCDB:2.A.3.8.15 (r2027)
   ornithine [extracellular space] + l-serine [cytosol] => ornithine [cytosol] + l-serine [extracellular space]
   Genes: (Slc7a6 or Slc7a9) and Slc3a2

591. Y+LAT2 Utilized transport (r1929)
   ornithine [cytosol] + sodium [extracellular space] + l-serine [extracellular space] => ornithine [extracellular space] + l-serine [cytosol] + sodium [cytosol]
   Genes: Slc7a6 and Slc3a2

592. Amino Acid-Polyamine-Organocation (APC) TCDB:2.A.3.8.15 (r2029)
   ornithine [extracellular space] + l-tryptophan [cytosol] => ornithine [cytosol] + l-tryptophan [extracellular space]
   Genes: (Slc7a6 or Slc7a9) and Slc3a2

593. Y+LAT2 Utilized transport (r1939)
   ornithine [cytosol] + sodium [extracellular space] + l-tryptophan [extracellular space] => ornithine [extracellular space] + l-tryptophan [cytosol] + sodium [cytosol]
   Genes: Slc7a6 and Slc3a2

594. Amino Acid-Polyamine-Organocation (APC) TCDB:2.A.3.8.15 (r2030)
   ornithine [extracellular space] + l-phenylalanine [cytosol] => ornithine [cytosol] + l-phenylalanine [extracellular space]
   Genes: (Slc7a6 or Slc7a9) and Slc3a2

595. Y+LAT2 Utilized transport (r1944)
   ornithine [cytosol] + sodium [extracellular space] + l-phenylalanine [extracellular space] => ornithine [extracellular space] + l-phenylalanine [cytosol] + sodium [cytosol]
   Genes: Slc7a6 and Slc3a2

596. Amino Acid-Polyamine-Organocation (APC) TCDB:2.A.3.8.15 (r2031)
   ornithine [extracellular space] + l-tyrosine [cytosol] => ornithine [cytosol] + l-tyrosine [extracellular space]
   Genes: (Slc7a6 or Slc7a9) and Slc3a2

597. Y+LAT2 Utilized transport (r1949)
   ornithine [cytosol] + sodium [extracellular space] + l-tyrosine [extracellular space] => ornithine [extracellular space] + l-tyrosine [cytosol] + sodium [cytosol]
   Genes: Slc7a6 and Slc3a2

598. Amino Acid-Polyamine-Organocation (APC) TCDB:2.A.3.8.15 (r2034)
   ornithine [extracellular space] + l-proline [cytosol] => ornithine [cytosol] + l-proline [extracellular space]
   Genes: (Slc7a6 or Slc7a9) and Slc3a2

599. Y+LAT2 Utilized transport (r1964)
   ornithine [cytosol] + sodium [extracellular space] + l-proline [extracellular space] => ornithine [extracellular space] + l-proline [cytosol] + sodium [cytosol]
   Genes: Slc7a6 and Slc3a2

600. Amino Acid-Polyamine-Organocation (APC) TCDB:2.A.3.8.15 (r2036)
   ornithine [extracellular space] + l-valine [cytosol] => ornithine [cytosol] + l-valine [extracellular space]
   Genes: (Slc7a6 or Slc7a9) and Slc3a2

601. Y+LAT2 Utilized transport (r1974)
   ornithine [cytosol] + sodium [extracellular space] + l-valine [extracellular space] => ornithine [extracellular space] + l-valine [cytosol] + sodium [cytosol]
   Genes: Slc7a6 and Slc3a2

602. Amino Acid-Polyamine-Organocation (APC) TCDB:2.A.3.8.15 (r2037)
   ornithine [extracellular space] + l-threonine [cytosol] => ornithine [cytosol] + l-threonine [extracellular space]
   Genes: (Slc7a6 or Slc7a9) and Slc3a2

603. Y+LAT2 Utilized transport (r1979)
   ornithine [cytosol] + sodium [extracellular space] + l-threonine [extracellular space] => ornithine [extracellular space] + l-threonine [cytosol] + sodium [cytosol]
   Genes: Slc7a6 and Slc3a2

604. Amino Acid-Polyamine-Organocation (APC) TCDB:2.A.3.8.15 (r2038)
   ornithine [extracellular space] + l-homoserine [cytosol] => ornithine [cytosol] + l-homoserine [extracellular space]
   Genes: (Slc7a6 or Slc7a9) and Slc3a2

605. L-serine/L-threonine Na-dependent exchange (Ser-L in) (SERTHRNaEx)
   l-threonine [cytosol] + sodium [extracellular space] + l-serine [extracellular space] => l-serine [cytosol] + sodium [cytosol] + l-threonine [extracellular space]
   Genes: Slc1a5

606. Amino Acid-Polyamine-Organocation (APC) TCDB:2.A.3.8.1 (r1586)
   l-tryptophan [cytosol] + l-serine [extracellular space] <=> l-serine [cytosol] + l-tryptophan [extracellular space]
   Genes: Slc7a5

607. Amino Acid-Polyamine-Organocation (APC) TCDB:2.A.3.8.1 (r1588)
   l-tyrosine [cytosol] + l-serine [extracellular space] <=> l-serine [cytosol] + l-tyrosine [extracellular space]
   Genes: Slc7a5

608. Amino Acid-Polyamine-Organocation (APC) TCDB:2.A.3.8.1 (r1591)
   l-proline [cytosol] + l-serine [extracellular space] <=> l-serine [cytosol] + l-proline [extracellular space]
   Genes: Slc7a5

609. Amino Acid-Polyamine-Organocation (APC) TCDB:2.A.3.8.1 (r1612)
   l-proline [cytosol] + l-tryptophan [extracellular space] <=> l-tryptophan [cytosol] + l-proline [extracellular space]
   Genes: Slc7a5

610. Amino Acid-Polyamine-Organocation (APC) TCDB:2.A.3.8.1 (r1621)
   l-proline [cytosol] + l-phenylalanine [extracellular space] <=> l-phenylalanine [cytosol] + l-proline [extracellular space]
   Genes: Slc7a5

611. L-phenylalanine transport in via sodium symport - reversible (PHEt4rev)
   sodium [extracellular space] + l-phenylalanine [extracellular space] <=> l-phenylalanine [cytosol] + sodium [cytosol]
   Genes: Slc6a15 or (Slc6a19 and Cltrn) or (Slc6a19 and Ace2)

612. Y+LAT2 Utilized transport (r1722)
   l-phenylalanine [cytosol] + sodium [extracellular space] + l-serine [extracellular space] => l-serine [cytosol] + sodium [cytosol] + l-phenylalanine [extracellular space]
   Genes: Slc7a6 and Slc3a2

613. L-phenylalanine transport in via sodium symport (PHEt4)
   sodium [extracellular space] + l-phenylalanine [extracellular space] => l-phenylalanine [cytosol] + sodium [cytosol]
   Genes: Slc38a2

614. Y+LAT2 Utilized transport (r1752)
   l-phenylalanine [cytosol] + sodium [extracellular space] + l-tryptophan [extracellular space] => l-tryptophan [cytosol] + sodium [cytosol] + l-phenylalanine [extracellular space]
   Genes: Slc7a6 and Slc3a2

615. Y+LAT2 Utilized transport (r1765)
   l-serine [cytosol] + sodium [extracellular space] + l-phenylalanine [extracellular space] => l-phenylalanine [cytosol] + sodium [cytosol] + l-serine [extracellular space]
   Genes: Slc7a6 and Slc3a2

616. Y+LAT2 Utilized transport (r1783)
   l-phenylalanine [cytosol] + sodium [extracellular space] + l-tyrosine [extracellular space] => l-tyrosine [cytosol] + sodium [cytosol] + l-phenylalanine [extracellular space]
   Genes: Slc7a6 and Slc3a2

617. Y+LAT2 Utilized transport (r1767)
   l-tryptophan [cytosol] + sodium [extracellular space] + l-phenylalanine [extracellular space] => l-phenylalanine [cytosol] + sodium [cytosol] + l-tryptophan [extracellular space]
   Genes: Slc7a6 and Slc3a2

618. Y+LAT2 Utilized transport (r1828)
   l-phenylalanine [cytosol] + sodium [extracellular space] + l-proline [extracellular space] => l-proline [cytosol] + sodium [cytosol] + l-phenylalanine [extracellular space]
   Genes: Slc7a6 and Slc3a2

619. Y+LAT2 Utilized transport (r1768)
   l-tyrosine [cytosol] + sodium [extracellular space] + l-phenylalanine [extracellular space] => l-phenylalanine [cytosol] + sodium [cytosol] + l-tyrosine [extracellular space]
   Genes: Slc7a6 and Slc3a2

620. Y+LAT2 Utilized transport (r1858)
   l-phenylalanine [cytosol] + sodium [extracellular space] + l-valine [extracellular space] => l-valine [cytosol] + sodium [cytosol] + l-phenylalanine [extracellular space]
   Genes: Slc7a6 and Slc3a2

621. Y+LAT2 Utilized transport (r1771)
   l-proline [cytosol] + sodium [extracellular space] + l-phenylalanine [extracellular space] => l-phenylalanine [cytosol] + sodium [cytosol] + l-proline [extracellular space]
   Genes: Slc7a6 and Slc3a2

622. Y+LAT2 Utilized transport (r1873)
   l-phenylalanine [cytosol] + sodium [extracellular space] + l-threonine [extracellular space] => l-threonine [cytosol] + sodium [cytosol] + l-phenylalanine [extracellular space]
   Genes: Slc7a6 and Slc3a2

623. Y+LAT2 Utilized transport (r1773)
   l-valine [cytosol] + sodium [extracellular space] + l-phenylalanine [extracellular space] => l-phenylalanine [cytosol] + sodium [cytosol] + l-valine [extracellular space]
   Genes: Slc7a6 and Slc3a2

624. Amino Acid-Polyamine-Organocation (APC) TCDB:2.A.3.8.1 (r1614)
   l-valine [cytosol] + l-tryptophan [extracellular space] <=> l-tryptophan [cytosol] + l-valine [extracellular space]
   Genes: Slc7a5

625. Amino Acid-Polyamine-Organocation (APC) TCDB:2.A.3.8.1 (r1609)
   l-tyrosine [cytosol] + l-tryptophan [extracellular space] <=> l-tryptophan [cytosol] + l-tyrosine [extracellular space]
   Genes: Slc7a5

626. Amino Acid-Polyamine-Organocation (APC) TCDB:2.A.3.8.1 (r1615)
   l-threonine [cytosol] + l-tryptophan [extracellular space] <=> l-tryptophan [cytosol] + l-threonine [extracellular space]
   Genes: Slc7a5

627. L-threonine via sodium symport (THRt4)
   sodium [extracellular space] + l-threonine [extracellular space] => l-threonine [cytosol] + sodium [cytosol]
   Genes: Slc38a1 or Slc38a2 or Slc38a4

628. L-threonine via sodium symport, reversible (THRt4rev)
   sodium [extracellular space] + l-threonine [extracellular space] <=> l-threonine [cytosol] + sodium [cytosol]
   Genes: Slc6a15

629. Amino Acid-Polyamine-Organocation (APC) TCDB:2.A.3.8.1 (r1594)
   l-threonine [cytosol] + l-serine [extracellular space] <=> l-serine [cytosol] + l-threonine [extracellular space]
   Genes: Slc7a5

630. Y+LAT2 Utilized transport (r1750)
   l-serine [cytosol] + sodium [extracellular space] + l-tryptophan [extracellular space] => l-tryptophan [cytosol] + sodium [cytosol] + l-serine [extracellular space]
   Genes: Slc7a6 and Slc3a2

631. Y+LAT2 Utilized transport (r1721)
   l-tryptophan [cytosol] + sodium [extracellular space] + l-serine [extracellular space] => l-serine [cytosol] + sodium [cytosol] + l-tryptophan [extracellular space]
   Genes: Slc7a6 and Slc3a2

632. Y+LAT2 Utilized transport (r1780)
   l-serine [cytosol] + sodium [extracellular space] + l-tyrosine [extracellular space] => l-tyrosine [cytosol] + sodium [cytosol] + l-serine [extracellular space]
   Genes: Slc7a6 and Slc3a2

633. Y+LAT2 Utilized transport (r1723)
   l-tyrosine [cytosol] + sodium [extracellular space] + l-serine [extracellular space] => l-serine [cytosol] + sodium [cytosol] + l-tyrosine [extracellular space]
   Genes: Slc7a6 and Slc3a2

634. Y+LAT2 Utilized transport (r1825)
   l-serine [cytosol] + sodium [extracellular space] + l-proline [extracellular space] => l-proline [cytosol] + sodium [cytosol] + l-serine [extracellular space]
   Genes: Slc7a6 and Slc3a2

635. Amino Acid-Polyamine-Organocation (APC) TCDB:2.A.3.8.1 (r1629)
   l-proline [cytosol] + l-tyrosine [extracellular space] <=> l-tyrosine [cytosol] + l-proline [extracellular space]
   Genes: Slc7a5

636. Amino Acid-Polyamine-Organocation (APC) TCDB:2.A.3.8.1 (r1649)
   l-valine [cytosol] + l-proline [extracellular space] <=> l-proline [cytosol] + l-valine [extracellular space]
   Genes: Slc7a5 and Slc3a2

637. Amino Acid-Polyamine-Organocation (APC) TCDB:2.A.3.8.1 (r1650)
   l-threonine [cytosol] + l-proline [extracellular space] <=> l-proline [cytosol] + l-threonine [extracellular space]
   Genes: Slc7a5 and Slc3a2

638. Y+LAT2 Utilized transport (r1726)
   l-proline [cytosol] + sodium [extracellular space] + l-serine [extracellular space] => l-serine [cytosol] + sodium [cytosol] + l-proline [extracellular space]
   Genes: Slc7a6 and Slc3a2

639. Y+LAT2 Utilized transport (r1827)
   l-tryptophan [cytosol] + sodium [extracellular space] + l-proline [extracellular space] => l-proline [cytosol] + sodium [cytosol] + l-tryptophan [extracellular space]
   Genes: Slc7a6 and Slc3a2

640. Y+LAT2 Utilized transport (r1756)
   l-proline [cytosol] + sodium [extracellular space] + l-tryptophan [extracellular space] => l-tryptophan [cytosol] + sodium [cytosol] + l-proline [extracellular space]
   Genes: Slc7a6 and Slc3a2

641. Y+LAT2 Utilized transport (r1829)
   l-tyrosine [cytosol] + sodium [extracellular space] + l-proline [extracellular space] => l-proline [cytosol] + sodium [cytosol] + l-tyrosine [extracellular space]
   Genes: Slc7a6 and Slc3a2

642. Y+LAT2 Utilized transport (r1786)
   l-proline [cytosol] + sodium [extracellular space] + l-tyrosine [extracellular space] => l-tyrosine [cytosol] + sodium [cytosol] + l-proline [extracellular space]
   Genes: Slc7a6 and Slc3a2

643. Y+LAT2 Utilized transport (r1833)
   l-valine [cytosol] + sodium [extracellular space] + l-proline [extracellular space] => l-proline [cytosol] + sodium [cytosol] + l-valine [extracellular space]
   Genes: Slc7a6 and Slc3a2

644. Y+LAT2 Utilized transport (r1862)
   l-proline [cytosol] + sodium [extracellular space] + l-valine [extracellular space] => l-valine [cytosol] + sodium [cytosol] + l-proline [extracellular space]
   Genes: Slc7a6 and Slc3a2

645. Y+LAT2 Utilized transport (r1834)
   l-threonine [cytosol] + sodium [extracellular space] + l-proline [extracellular space] => l-proline [cytosol] + sodium [cytosol] + l-threonine [extracellular space]
   Genes: Slc7a6 and Slc3a2

646. Y+LAT2 Utilized transport (r1877)
   l-proline [cytosol] + sodium [extracellular space] + l-threonine [extracellular space] => l-threonine [cytosol] + sodium [cytosol] + l-proline [extracellular space]
   Genes: Slc7a6 and Slc3a2

647. Amino Acid-Polyamine-Organocation (APC) TCDB:2.A.3.8.1 (r1632)
   l-threonine [cytosol] + l-tyrosine [extracellular space] <=> l-tyrosine [cytosol] + l-threonine [extracellular space]
   Genes: Slc7a5

648. Amino Acid-Polyamine-Organocation (APC) TCDB:2.A.3.8.1 (r1657)
   l-threonine [cytosol] + l-valine [extracellular space] <=> l-valine [cytosol] + l-threonine [extracellular space]
   Genes: Slc7a5 and Slc3a2

649. Y+LAT2 Utilized transport (r1872)
   l-tryptophan [cytosol] + sodium [extracellular space] + l-threonine [extracellular space] => l-threonine [cytosol] + sodium [cytosol] + l-tryptophan [extracellular space]
   Genes: Slc7a6 and Slc3a2

650. Y+LAT2 Utilized transport (r1759)
   l-threonine [cytosol] + sodium [extracellular space] + l-tryptophan [extracellular space] => l-tryptophan [cytosol] + sodium [cytosol] + l-threonine [extracellular space]
   Genes: Slc7a6 and Slc3a2

651. Y+LAT2 Utilized transport (r1874)
   l-tyrosine [cytosol] + sodium [extracellular space] + l-threonine [extracellular space] => l-threonine [cytosol] + sodium [cytosol] + l-tyrosine [extracellular space]
   Genes: Slc7a6 and Slc3a2

652. Y+LAT2 Utilized transport (r1774)
   l-threonine [cytosol] + sodium [extracellular space] + l-phenylalanine [extracellular space] => l-phenylalanine [cytosol] + sodium [cytosol] + l-threonine [extracellular space]
   Genes: Slc7a6 and Slc3a2

653. Y+LAT2 Utilized transport (r1879)
   l-valine [cytosol] + sodium [extracellular space] + l-threonine [extracellular space] => l-threonine [cytosol] + sodium [cytosol] + l-valine [extracellular space]
   Genes: Slc7a6 and Slc3a2

654. Y+LAT2 Utilized transport (r1789)
   l-threonine [cytosol] + sodium [extracellular space] + l-tyrosine [extracellular space] => l-tyrosine [cytosol] + sodium [cytosol] + l-threonine [extracellular space]
   Genes: Slc7a6 and Slc3a2

655. Y+LAT2 Utilized transport (r1980)
   l-histidine [cytosol] + sodium [extracellular space] + l-threonine [extracellular space] => l-threonine [cytosol] + sodium [cytosol] + l-histidine [extracellular space]
   Genes: Slc7a6 and Slc3a2

656. Y+LAT2 Utilized transport (r1864)
   l-threonine [cytosol] + sodium [extracellular space] + l-valine [extracellular space] => l-valine [cytosol] + sodium [cytosol] + l-threonine [extracellular space]
   Genes: Slc7a6 and Slc3a2

657. Amino Acid-Polyamine-Organocation (APC) TCDB:2.A.3.8.1 (r1631)
   l-valine [cytosol] + l-tyrosine [extracellular space] <=> l-tyrosine [cytosol] + l-valine [extracellular space]
   Genes: Slc7a5

658. Y+LAT2 Utilized transport (r1753)
   l-tyrosine [cytosol] + sodium [extracellular space] + l-tryptophan [extracellular space] => l-tryptophan [cytosol] + sodium [cytosol] + l-tyrosine [extracellular space]
   Genes: Slc7a6 and Slc3a2

659. Y+LAT2 Utilized transport (r1782)
   l-tryptophan [cytosol] + sodium [extracellular space] + l-tyrosine [extracellular space] => l-tyrosine [cytosol] + sodium [cytosol] + l-tryptophan [extracellular space]
   Genes: Slc7a6 and Slc3a2

660. Y+LAT2 Utilized transport (r1758)
   l-valine [cytosol] + sodium [extracellular space] + l-tryptophan [extracellular space] => l-tryptophan [cytosol] + sodium [cytosol] + l-valine [extracellular space]
   Genes: Slc7a6 and Slc3a2

661. Y+LAT2 Utilized transport (r1857)
   l-tryptophan [cytosol] + sodium [extracellular space] + l-valine [extracellular space] => l-valine [cytosol] + sodium [cytosol] + l-tryptophan [extracellular space]
   Genes: Slc7a6 and Slc3a2

662. Y+LAT2 Utilized transport (r1728)
   l-valine [cytosol] + sodium [extracellular space] + l-serine [extracellular space] => l-serine [cytosol] + sodium [cytosol] + l-valine [extracellular space]
   Genes: Slc7a6 and Slc3a2

663. Y+LAT2 Utilized transport (r1855)
   l-serine [cytosol] + sodium [extracellular space] + l-valine [extracellular space] => l-valine [cytosol] + sodium [cytosol] + l-serine [extracellular space]
   Genes: Slc7a6 and Slc3a2

664. Y+LAT2 Utilized transport (r1788)
   l-valine [cytosol] + sodium [extracellular space] + l-tyrosine [extracellular space] => l-tyrosine [cytosol] + sodium [cytosol] + l-valine [extracellular space]
   Genes: Slc7a6 and Slc3a2

665. Y+LAT2 Utilized transport (r1859)
   l-tyrosine [cytosol] + sodium [extracellular space] + l-valine [extracellular space] => l-valine [cytosol] + sodium [cytosol] + l-tyrosine [extracellular space]
   Genes: Slc7a6 and Slc3a2

666. Amino Acid-Polyamine-Organocation (APC) TCDB:2.A.3.8.15 (r2020)
   l-valine [cytosol] + l-argininium(1+) [extracellular space] => l-argininium(1+) [cytosol] + l-valine [extracellular space]
   Genes: (Slc7a6 or Slc7a9) and Slc3a2

667. Amino Acid-Polyamine-Organocation (APC) TCDB:2.A.3.8.15 (r2005)
   l-threonine [cytosol] + l-lysinium(1+) [extracellular space] => l-lysinium(1+) [cytosol] + l-threonine [extracellular space]
   Genes: (Slc7a6 or Slc7a9) and Slc3a2

668. Amino Acid-Polyamine-Organocation (APC) TCDB:2.A.3.8.15 (r2021)
   l-threonine [cytosol] + l-argininium(1+) [extracellular space] => l-argininium(1+) [cytosol] + l-threonine [extracellular space]
   Genes: (Slc7a6 or Slc7a9) and Slc3a2

669. oagd3 hs transport (OAGD3te)
   9-o-acetylated gd3 [cytosol] <=> 9-o-acetylated gd3 [extracellular space]

670. Transport of 1-Alkyl 2-Acteylglycerol 3-Phosphocholine (PAFABCt)
   atp c10h12n5o13p3 [cytosol] + h2o [cytosol] + 1-alkyl 2-acteylglycerol 3-phosphocholine [cytosol] => H+ [cytosol] + phosphate [cytosol] + adp c10h12n5o10p2 [cytosol] + 1-alkyl 2-acteylglycerol 3-phosphocholine [extracellular space]
   Genes: Abcb4 or Abca1 or Atp8b1 or Atp8b2 or Atp10a

671. Phosphatidylglycerol Transport by ABCa3 (PGLYCABCte)
   atp c10h12n5o13p3 [cytosol] + h2o [cytosol] + phosphatidylglycerol(1-) [cytosol] => H+ [cytosol] + phosphate [cytosol] + adp c10h12n5o10p2 [cytosol] + phosphatidylglycerol(1-) [extracellular space]
   Genes: Abca3

672. Transport of Phenylpyruvate via Proton Symport (PHPYRte)
   H+ [extracellular space] + keto-phenylpyruvate [extracellular space] <=> H+ [cytosol] + phenylpyruvate [cytosol]
   Genes: Slc16a1 or Slc16a7 or Slc16a3

673. phosphate transport in/out via Na+ symporter (PIt8)
   1.5 sodium [extracellular space] + phosphate [extracellular space] <=> phosphate [cytosol] + 1.5 sodium [cytosol]
   Genes: Slc20a1 or Slc20a2

674. phosphate transport in/out via two Na+ symporter (PIt9)
   2 sodium [extracellular space] + phosphate [extracellular space] <=> phosphate [cytosol] + 2 sodium [cytosol]
   Genes: Slc34a3 or Slc20a2 or Slc20a1

675. pyruvate reversible transport via proton symport (PYRt2r)
   H+ [extracellular space] + pyruvate [extracellular space] <=> H+ [cytosol] + pyruvate [cytosol]
   Genes: Slc16a3 or Slc16a7 or Slc16a1

676. Acetoacetate/Pyruvate extracellular transport (r2079)
   acetoacetate [cytosol] + pyruvate [extracellular space] <=> pyruvate [cytosol] + acetoacetate [extracellular space]
   Genes: Slc16a1

677. acetoacetate transport via proton symport (ACACt2)
   H+ [extracellular space] + acetoacetate [extracellular space] <=> H+ [cytosol] + acetoacetate [cytosol]
   Genes: Slc16a1 or Slc16a7 or Slc16a8 or Slc16a3 or Slc16a14

678. Acetoacetate/Acetate extracellular transport (r2080)
   acetoacetate [cytosol] + acetate [extracellular space] <=> acetate [cytosol] + acetoacetate [extracellular space]
   Genes: Slc16a1

679. acetate reversible transport via proton symport (ACt2r)
   H+ [extracellular space] + acetate [extracellular space] <=> H+ [cytosol] + acetate [cytosol]
   Genes: Slc16a1 or Slc16a7 or Slc16a8 or Slc16a3 or Slc16a14

680. 2-Hydroxybutyrate/Acetate extracellular transport (r2087)
   2 hydroxybutyrate c4h7o3 [cytosol] + acetate [extracellular space] <=> acetate [cytosol] + 2 hydroxybutyrate c4h7o3 [extracellular space]
   Genes: Slc16a1

681. 2-hydroxybutyrate cotransport with proton (2HBt2)
   H+ [extracellular space] + 2 hydroxybutyrate c4h7o3 [extracellular space] <=> H+ [cytosol] + 2 hydroxybutyrate c4h7o3 [cytosol]
   Genes: Slc16a7 or Slc16a1 or Slc16a3 or Slc16a8

682. 2-Hydroxybutyrate/Acetoacetate extracellular transport (r2085)
   acetoacetate [cytosol] + 2 hydroxybutyrate c4h7o3 [extracellular space] <=> 2 hydroxybutyrate c4h7o3 [cytosol] + acetoacetate [extracellular space]
   Genes: Slc16a1

683. 2-Hydroxybutyrate/pyruvate extracellular transport (r2086)
   2 hydroxybutyrate c4h7o3 [cytosol] + pyruvate [extracellular space] <=> pyruvate [cytosol] + 2 hydroxybutyrate c4h7o3 [extracellular space]
   Genes: Slc16a1

684. 2-Hydroxybutyrate/Formate extracellular transport (r2088)
   2 hydroxybutyrate c4h7o3 [cytosol] + formate [extracellular space] <=> formate [cytosol] + 2 hydroxybutyrate c4h7o3 [extracellular space]
   Genes: Slc16a1

685. 2-Hydroxybutyrate/Propionate extracellular transport (r2089)
   2 hydroxybutyrate c4h7o3 [cytosol] + propionate (n-c3:0) [extracellular space] <=> 2 hydroxybutyrate c4h7o3 [extracellular space] + propionate (n-c3:0) [cytosol]
   Genes: Slc16a1

686. 2-Hydroxybutyrate/Lactate extracellular transport (r2090)
   (s)-lactate [extracellular space] + 2 hydroxybutyrate c4h7o3 [cytosol] <=> (s)-lactate [cytosol] + 2 hydroxybutyrate c4h7o3 [extracellular space]
   Genes: Slc16a1

687. 2-Hydroxybutyrate/Butyrate extracellular transport (r2091)
   2 hydroxybutyrate c4h7o3 [cytosol] + butyrate (n-c4:0) [extracellular space] <=> 2 hydroxybutyrate c4h7o3 [extracellular space] + butyrate (n-c4:0) [cytosol]
   Genes: Slc16a1

688. 2-Hydroxybutyrate/retinoate extracellular transport (r2092)
   2 hydroxybutyrate c4h7o3 [cytosol] + retinoate [extracellular space] <=> 2 hydroxybutyrate c4h7o3 [extracellular space] + retinoate [cytosol]
   Genes: Slc16a1

689. 2-oxoglutarate/2-hydroxybutyrate extracellular transport (r2109)
   2 hydroxybutyrate c4h7o3 [cytosol] + 2-oxoglutarate [extracellular space] <=> 2-oxoglutarate [cytosol] + 2 hydroxybutyrate c4h7o3 [extracellular space]
   Genes: Slc16a1

690. 3-hydroxybutyrate/2-hydroxybutyrate extracellular transport (r2133)
   2 hydroxybutyrate c4h7o3 [cytosol] + (r)-3-hydroxybutanoate [extracellular space] <=> 2 hydroxybutyrate c4h7o3 [extracellular space] + (r)-3-hydroxybutanoate [cytosol]
   Genes: Slc16a1

691. Major Facilitator(MFS) TCDB:2.A.1.13.1 (r2100)
   (r)-3-hydroxybutanoate [cytosol] + pyruvate [extracellular space] <=> pyruvate [cytosol] + (r)-3-hydroxybutanoate [extracellular space]
   Genes: Slc16a1

692. 2-oxoglutarate/3-hydroxybutyrate extracellular transport (r2108)
   2-oxoglutarate [extracellular space] + (r)-3-hydroxybutanoate [cytosol] <=> 2-oxoglutarate [cytosol] + (r)-3-hydroxybutanoate [extracellular space]
   Genes: Slc16a1

693. Major Facilitator(MFS) TCDB:2.A.1.13.1 (r2093)
   2-oxoglutarate [cytosol] + pyruvate [extracellular space] <=> pyruvate [cytosol] + 2-oxoglutarate [extracellular space]
   Genes: Slc16a1

694. Oxoglutarate active transport (r0879)
   sodium [extracellular space] + 2-oxoglutarate [extracellular space] => 2-oxoglutarate [cytosol] + sodium [cytosol]
   Genes: Slc25a19 or Slc25a21

695. 2-oxoglutarate/Acetate extracellular transport (r2101)
   acetate [cytosol] + 2-oxoglutarate [extracellular space] <=> 2-oxoglutarate [cytosol] + acetate [extracellular space]
   Genes: Slc16a1

696. Major Facilitator(MFS) TCDB:2.A.1.13.1 (r2094)
   acetate [cytosol] + pyruvate [extracellular space] <=> pyruvate [cytosol] + acetate [extracellular space]
   Genes: Slc16a1

697. Acetate/formate extracellular transport (r2110)
   formate [cytosol] + acetate [extracellular space] <=> acetate [cytosol] + formate [extracellular space]
   Genes: Slc16a1

698. Acetate/Propionate extracellular transport (r2111)
   acetate [extracellular space] + propionate (n-c3:0) [cytosol] <=> acetate [cytosol] + propionate (n-c3:0) [extracellular space]
   Genes: Slc16a1

699. Acetate/Lactate extracellular transport (r2112)
   (s)-lactate [cytosol] + acetate [extracellular space] <=> acetate [cytosol] + (s)-lactate [extracellular space]
   Genes: Slc16a1

700. Acetate/Butyrate extracellular transport (r2113)
   acetate [extracellular space] + butyrate (n-c4:0) [cytosol] <=> acetate [cytosol] + butyrate (n-c4:0) [extracellular space]
   Genes: Slc16a1

701. Acetate/retinoate extracellular transport (r2114)
   acetate [extracellular space] + retinoate [cytosol] <=> acetate [cytosol] + retinoate [extracellular space]
   Genes: Slc16a1

702. Acetate/3-hydroxybutyrate extracellular transport (r2115)
   acetate [extracellular space] + (r)-3-hydroxybutanoate [cytosol] <=> acetate [cytosol] + (r)-3-hydroxybutanoate [extracellular space]
   Genes: Slc16a1

703. Formate/3-hydroxybutyrate extracellular transport (r2120)
   (r)-3-hydroxybutanoate [cytosol] + formate [extracellular space] <=> formate [cytosol] + (r)-3-hydroxybutanoate [extracellular space]
   Genes: Slc16a1

704. Major Facilitator(MFS) TCDB:2.A.1.13.1 (r2124)
   (r)-3-hydroxybutanoate [cytosol] + propionate (n-c3:0) [extracellular space] <=> (r)-3-hydroxybutanoate [extracellular space] + propionate (n-c3:0) [cytosol]
   Genes: Slc16a1

705. 3-hydroxybutyrate/Acetoacetate extracellular transport (r2126)
   acetoacetate [extracellular space] + (r)-3-hydroxybutanoate [cytosol] <=> acetoacetate [cytosol] + (r)-3-hydroxybutanoate [extracellular space]
   Genes: Slc16a1

706. Acetoacetate/formate extracellular transport (r2081)
   acetoacetate [cytosol] + formate [extracellular space] <=> formate [cytosol] + acetoacetate [extracellular space]
   Genes: Slc16a1

707. Acetoacetate/Pyruvate extracellular transport (r2082)
   acetoacetate [cytosol] + propionate (n-c3:0) [extracellular space] <=> acetoacetate [extracellular space] + propionate (n-c3:0) [cytosol]
   Genes: Slc16a1

708. Acetoacetate/lactate extracellular transport (r2083)
   acetoacetate [cytosol] + (s)-lactate [extracellular space] <=> (s)-lactate [cytosol] + acetoacetate [extracellular space]
   Genes: Slc16a1

709. Acetoacetate/retinoate extracellular transport (r2084)
   acetoacetate [cytosol] + retinoate [extracellular space] <=> acetoacetate [extracellular space] + retinoate [cytosol]
   Genes: Slc16a1

710. 2-oxoglutarate/Acetoacetate extracellular transport (r2104)
   acetoacetate [cytosol] + 2-oxoglutarate [extracellular space] <=> 2-oxoglutarate [cytosol] + acetoacetate [extracellular space]
   Genes: Slc16a1

711. Butyrate/Acetoacetate extracellular transport (r2125)
   acetoacetate [extracellular space] + butyrate (n-c4:0) [cytosol] <=> acetoacetate [cytosol] + butyrate (n-c4:0) [extracellular space]
   Genes: Slc16a1

712. Butyrate transport via proton symport, reversible (BUTt2r)
   H+ [extracellular space] + butyrate (n-c4:0) [extracellular space] <=> H+ [cytosol] + butyrate (n-c4:0) [cytosol]
   Genes: Slc16a1

713. HMR_0155
   butyrate (n-c4:0) [extracellular space] <=> butyrate (n-c4:0) [cytosol]
   Genes: Slc27a6 or Fabp3 or Slc27a1 or Cd36 or Slc27a3 or LOC100754451 or Fabp1 or Fabp7 or Fabp5 or Slc27a4 or Fabp6 or Fabp4 or Fabp12 or Fabp9

714. Major Facilitator(MFS) TCDB:2.A.1.13.1 (r2098)
   butyrate (n-c4:0) [cytosol] + pyruvate [extracellular space] <=> pyruvate [cytosol] + butyrate (n-c4:0) [extracellular space]
   Genes: Slc16a1

715. 2-oxoglutarate/Butyrate extracellular transport (r2106)
   2-oxoglutarate [extracellular space] + butyrate (n-c4:0) [cytosol] <=> 2-oxoglutarate [cytosol] + butyrate (n-c4:0) [extracellular space]
   Genes: Slc16a1

716. 2-oxoglutarate/Formate extracellular transport (r2102)
   formate [cytosol] + 2-oxoglutarate [extracellular space] <=> 2-oxoglutarate [cytosol] + formate [extracellular space]
   Genes: Slc16a1

717. 2-oxoglutarate/Propionate extracellular transport (r2103)
   2-oxoglutarate [extracellular space] + propionate (n-c3:0) [cytosol] <=> 2-oxoglutarate [cytosol] + propionate (n-c3:0) [extracellular space]
   Genes: Slc16a1

718. 2-oxoglutarate/Lactate extracellular transport (r2105)
   (s)-lactate [cytosol] + 2-oxoglutarate [extracellular space] <=> 2-oxoglutarate [cytosol] + (s)-lactate [extracellular space]
   Genes: Slc16a1

719. 2-oxoglutarate/retinoate extracellular transport (r2107)
   2-oxoglutarate [extracellular space] + retinoate [cytosol] <=> 2-oxoglutarate [cytosol] + retinoate [extracellular space]
   Genes: Slc16a1

720. Major Facilitator(MFS) TCDB:2.A.1.13.1 (r2099)
   retinoate [cytosol] + pyruvate [extracellular space] <=> pyruvate [cytosol] + retinoate [extracellular space]
   Genes: Slc16a1

721. Major Facilitator (Mfs) Tcdb:2.A.1.13.1 (r2095)
   formate [cytosol] + pyruvate [extracellular space] <=> pyruvate [cytosol] + formate [extracellular space]
   Genes: Slc16a1

722. Formate/Propionate extracellular transport (r2116)
   formate [extracellular space] + propionate (n-c3:0) [cytosol] <=> formate [cytosol] + propionate (n-c3:0) [extracellular space]
   Genes: Slc16a1

723. Formate/Lactate extracellular transport (r2117)
   (s)-lactate [cytosol] + formate [extracellular space] <=> formate [cytosol] + (s)-lactate [extracellular space]
   Genes: Slc16a1

724. Formate/Butyrate extracellular transport (r2118)
   butyrate (n-c4:0) [cytosol] + formate [extracellular space] <=> formate [cytosol] + butyrate (n-c4:0) [extracellular space]
   Genes: Slc16a1

725. Major Facilitator(MFS) TCDB:2.A.1.13.1 (r2122)
   butyrate (n-c4:0) [cytosol] + propionate (n-c3:0) [extracellular space] <=> butyrate (n-c4:0) [extracellular space] + propionate (n-c3:0) [cytosol]
   Genes: Slc16a1

726. Butyrate/Acetoacetate extracellular transport (r2127)
   (s)-lactate [extracellular space] + butyrate (n-c4:0) [cytosol] <=> (s)-lactate [cytosol] + butyrate (n-c4:0) [extracellular space]
   Genes: Slc16a1

727. Butyrate/retinoate extracellular transport (r2130)
   butyrate (n-c4:0) [extracellular space] + retinoate [cytosol] <=> butyrate (n-c4:0) [cytosol] + retinoate [extracellular space]
   Genes: Slc16a1

728. Butyrate/3-hydroxybutyrate extracellular transport (r2131)
   (r)-3-hydroxybutanoate [cytosol] + butyrate (n-c4:0) [extracellular space] <=> (r)-3-hydroxybutanoate [extracellular space] + butyrate (n-c4:0) [cytosol]
   Genes: Slc16a1

729. 3-hydroxybutyrate/lactate extracellular transport (r2129)
   (s)-lactate [extracellular space] + (r)-3-hydroxybutanoate [cytosol] <=> (s)-lactate [cytosol] + (r)-3-hydroxybutanoate [extracellular space]
   Genes: Slc16a1

730. 3-hydroxybutyrate/retinoate extracellular transport (r2132)
   (r)-3-hydroxybutanoate [cytosol] + retinoate [extracellular space] <=> (r)-3-hydroxybutanoate [extracellular space] + retinoate [cytosol]
   Genes: Slc16a1

731. Formate/retinoate extracellular transport (r2119)
   formate [extracellular space] + retinoate [cytosol] <=> formate [cytosol] + retinoate [extracellular space]
   Genes: Slc16a1

732. Major Facilitator(MFS) TCDB:2.A.1.13.1 (r2123)
   retinoate [cytosol] + propionate (n-c3:0) [extracellular space] <=> propionate (n-c3:0) [cytosol] + retinoate [extracellular space]
   Genes: Slc16a1

733. Major Facilitator(MFS) TCDB:2.A.1.13.1 (r2096)
   propionate (n-c3:0) [cytosol] + pyruvate [extracellular space] <=> pyruvate [cytosol] + propionate (n-c3:0) [extracellular space]
   Genes: Slc16a1

734. Major Facilitator(MFS) TCDB:2.A.1.13.1 (r2121)
   (s)-lactate [cytosol] + propionate (n-c3:0) [extracellular space] <=> (s)-lactate [extracellular space] + propionate (n-c3:0) [cytosol]
   Genes: Slc16a1

735. L-lactate reversible transport via proton symport (L_LACt2r)
   H+ [extracellular space] + (s)-lactate [extracellular space] <=> H+ [cytosol] + (s)-lactate [cytosol]
   Genes: Slc16a7 or Slc16a8 or Slc16a1 or Slc16a3 or Bsg

736. Major Facilitator(MFS) TCDB:2.A.1.13.1 (r2097)
   (s)-lactate [cytosol] + pyruvate [extracellular space] <=> pyruvate [cytosol] + (s)-lactate [extracellular space]
   Genes: Slc16a1

737. Lactate/retinoate extracellular transport (r2128)
   (s)-lactate [extracellular space] + retinoate [cytosol] <=> (s)-lactate [cytosol] + retinoate [extracellular space]
   Genes: Slc16a1

738. transport of ubiquinol into lymph (Q10H2e)
   ubiquinol-10 [cytosol] <=> ubiquinol-10 [extracellular space]

739. Organic anion transporter 5 Utilized transport (r2355)
   prostaglandin a2 [extracellular space] <=> prostaglandin a2 [cytosol]
   Genes: LOC100758921